Citrate cycle (TCA cycle) in Saccharomyces cerevisiae S288C
Subsystem of Model Exported from COBRA Toolbox (hongzhonglu/yeast_GEM_multi_omics_analysis), a genome-scale metabolic model of Saccharomyces cerevisiae S288C. It holds 11 reactions and 20 genes.

1. fumarase, cytoplasmic
   fumarate + H2O ⇌ (S)-malate  (cytoplasm)
   Genes: FUM1

2. malate dehydrogenase, cytoplasmic
   (S)-malate + NAD ⇌ H+ + NADH + oxaloacetate  (cytoplasm)
   Genes: MDH2

3. isocitrate dehydrogenase (NAD+)
   isocitrate + NAD → 2-oxoglutarate + CO2 + NADH  (cytoplasm)
   Genes: IDH1 and IDH2

4. oxoglutarate dehydrogenase (lipoamide)
   2-oxoglutarate + H+ + lipoamide → CO2 + S(8)-succinyldihydrolipoamide  (cytoplasm)
   Genes: (KGD2 and LPD1 and KGD1 and KGD4) or (KGD2 and LPD1 and KGD1)

5. oxoglutarate dehydrogenase (dihydrolipoamide S-succinyltransferase)
   CoA + S(8)-succinyldihydrolipoamide → dihydrolipoamide + succinyl-CoA  (cytoplasm)
   Genes: (KGD2 and LPD1 and KGD1 and KGD4) or (KGD2 and LPD1 and KGD1)

6. malate dehydrogenase
   (S)-malate + NAD ⇌ H+ + NADH + oxaloacetate  (cytoplasm)
   Genes: MDH1

7. citrate synthase
   acetyl-CoA + H2O + oxaloacetate → citrate + CoA + H+  (cytoplasm)
   Genes: CIT1 or CIT3

8. malate dehydrogenase, peroxisomal
   (S)-malate + NAD ⇌ H+ + NADH + oxaloacetate  (cytoplasm)
   Genes: MDH3

9. isocitrate dehydrogenase
   isocitrate + NADP(+) → 2-oxoglutarate + CO2 + NADPH  (cytoplasm)
   Genes: IDP1

10. fumarate reductase
   FADH2 + fumarate ⇌ FAD + H+ + succinate  (cytoplasm)
   Genes: FRD1
   Note: model.S(606,350) curated (PR #222)

11. succinate dehydrogenase (ubiquinone-6)
   succinate + ubiquinone-6 ⇌ fumarate + ubiquinol-6  (cytoplasm)
   Genes: (SDH4 and SDH9 and SDH3 and SDH2) or (SDH4 and SDH3 and SDH1 and SDH2) or (SHH4 and SDH9 and SDH3 and SDH2)

Genes: CIT1, CIT3, FUM1, FRD1, IDH1, IDH2, MDH1, MDH2, MDH3, KGD2, LPD1, KGD1, KGD4, SDH4, SDH9, SDH3, SDH2, SDH1, SHH4, IDP1